One subsystem of KBase model GCF_000265465.1, a genome-scale metabolic model of Ornithobacterium rhinotracheale DSM 15997: 10 reactions and 5 genes.
The model file names no subsystems; reactions are grouped by the subsystem or pathway that their identifiers have in BiGG, VMH, KEGG or MetaCyc, so a group may be only a fragment of its pathway.

1. (R)-Mevalonate:NADP+ oxidoreductase (CoA acylating), EC 1.1.1.34
   2 NADPH + 2 H+ + HMG-CoA => 2 NADP + CoA + Mevalonic acid  (cytosol)
   KEGG R02082

2. ATP:(R)-mevalonate 5-phosphotransferase, EC 2.7.1.36
   ATP + Mevalonic acid <=> ADP + H+ + 5-phosphomevalonate  (cytosol)
   Genes: ORNRH_RS04990
   KEGG R02245

3. ATP:(R)-5-phosphomevalonate phosphotransferase, EC 2.7.4.2
   ATP + H+ + 5-phosphomevalonate => ADP + 5-diphosphomevalonate  (cytosol)
   KEGG R03245

4. ATP:(R)-5-diphosphomevalonate carboxy-lyase (adding ATP; isopentenyl-diphosphate-forming), EC 4.1.1.33
   ATP + 5-diphosphomevalonate => ADP + Phosphate + CO2 + Isopentenyldiphosphate  (cytosol)
   Genes: ORNRH_RS03390
   KEGG R01121

5. trans,trans-Farnesyl-diphosphate:isopentenyl-diphosphate farnesyltranstransferase, EC 2.5.1.29
   Isopentenyldiphosphate + Farnesyldiphosphate => PPi + H+ + Geranylgeranyl diphosphate  (cytosol)
   Genes: ORNRH_RS04115
   KEGG R02061

6. Isopentenyl-diphosphate delta3-delta2-isomerase, EC 5.3.3.2
   Isopentenyldiphosphate <=> DMAPP  (cytosol)
   Genes: idi [ORNRH_RS11305]
   KEGG R01123

7. Dimethylallyl-diphosphate:isopentenyl-diphosphate, EC 2.5.1.1
   Isopentenyldiphosphate + DMAPP => PPi + H+ + Geranyldiphosphate  (cytosol)
   Genes: ORNRH_RS04115
   KEGG R01658

8. Geranyl-diphosphate:isopentenyl-diphosphate geranyltrans-transferase, EC 2.5.1.10
   Isopentenyldiphosphate + Geranyldiphosphate => PPi + H+ + Farnesyldiphosphate  (cytosol)
   Genes: ORNRH_RS04115
   KEGG R02003

9. Undecaprenyl diphosphate synthase, EC 2.5.1.31
   8 Isopentenyldiphosphate + Farnesyldiphosphate <=> 8 PPi + 8 H+ + Bactoprenyl diphosphate  (cytosol)
   Genes: ORNRH_RS03265

10. (2E,6E)-farnesyl-diphosphate:isopentenyl-diphosphate farnesyltranstransferase (adding 3 isopentenyl units), EC 2.5.1.83
   3 Isopentenyldiphosphate + Farnesyldiphosphate => 3 PPi + 3 H+ + all-trans-Hexaprenyl diphosphate  (cytosol)
   KEGG R09245

Subsystem: Terpenoid backbone biosynthesis